One subsystem of 1950469.0 (lanl/friendlyNets), a genome-scale metabolic model of Bacteroidales bacterium UBA2930: 15 reactions and 2 genes.
The model file names no subsystems; reactions are grouped by the subsystem or pathway that their identifiers have in BiGG, VMH, KEGG or MetaCyc, so a group may be only a fragment of its pathway.

1. ATP:cob(I)yrinic acid-a,c-diamide Cobeta-adenosyltransferase, EC 2.5.1.17
   Cob(I)yrinate diamide + ATP + H+ → Triphosphate + Adenosyl cobyrinate diamide  (cytosol)
   Genes: MDA3821715.1

2. L-Glutamate:tRNA(Glu) ligase (AMP-forming), EC 6.1.1.17, 6.1.1.24
   tRNA-Glu + ATP + L-Glutamate → L-Glutamyl-tRNA-Glu + PPi + AMP + H+  (cytosol)
   Genes: MDA3822077.1

3. ATP:cobinamide Cobeta-adenosyltransferase, EC 2.5.1.17
   Cobinamide + ATP + H+ → Adenosyl cobinamide + Triphosphate  (cytosol)
   Genes: MDA3821715.1

4. Adenosyl cobinamide kinase, EC 2.7.1.156
   ATP + Adenosyl cobinamide → Adenosyl cobinamide phosphate + ADP + H+  (cytosol)

5. Adenosyl cobinamide phosphate guanyltransferase, EC 2.7.7.62
   GTP + Adenosyl cobinamide phosphate → Adenosylcobinamide-GDP + PPi + H+  (cytosol)

6. Adenosylcobalamin 5'-phosphate synthase, EC 2.7.8.26
   alpha-Ribazole + Adenosylcobinamide-GDP → H+ + GMP + Calomide  (cytosol)

7. ATP:cob(I)alamin Co-beta-adenosyltransferase, EC 2.5.1.17
   ATP + Cbl → Calomide + Triphosphate  (cytosol)
   Genes: MDA3821715.1

8. 5-aminolevulinate hydro-lyase (adding 5-aminolevulinate and cyclizing; porphobilinogen-forming), EC 4.2.1.24
   2 5-Aminolevulinate → 2 H2O + H+ + Porphobilinogen  (cytosol)

9. porphobilinogen:(4-[2-carboxyethyl]-3-[carboxymethyl]pyrrol-2-yl)methyltransferase (hydrolysing), EC 2.5.1.61, 4.3.1.8
   4 Porphobilinogen + H2O → Hydroxymethylbilane + 4 NH3  (cytosol)

10. Hydroxymethylbilane hydro-lyase(cyclizing), EC 4.2.1.75
   Hydroxymethylbilane → UroporphyrinogenIII + H2O  (cytosol)

11. S-Adenosyl-L-methionine:uroporphyrin-III C-methyltransferase, EC 2.1.1.107
   2 S-Adenosyl-L-methionine + UroporphyrinogenIII → 2 S-Adenosyl-homocysteine + H+ + Precorrin 2  (cytosol)

12. S-Adenosyl-L-methionine:uroporphyrin-III C-methyltransferase, EC 1.3.1.76
   Precorrin 2 + NAD → Sirohydrochlorin + NADH + 2 H+  (cytosol)

13. S-Adenosyl-L-methionine:uroporphyrin-III C-methyltransferase, EC 4.99.1.4
   Sirohydrochlorin + Fe2+ → 2 H+ + Siroheme  (cytosol)

14. Nicotinate-nucleotide:dimethylbenzimidazole phospho-D-ribosyltransferase, EC 2.4.2.21
   Nicotinate ribonucleotide + Dimethylbenzimidazole → H+ + Niacin + alpha-Ribazole 5'-phosphate  (cytosol)

15. alpha-ribazole 5-phosphate phosphatase, EC 3.1.3.73
   alpha-Ribazole 5'-phosphate + H2O → alpha-Ribazole + Phosphate  (cytosol)

Subsystem: Porphyrin and chlorophyll metabolism